One subsystem of 1496.5986.PATRIC.KEGGprot.bhi (csbl/cdifficile_diet_interactions), a genome-scale metabolic model of an organism or community that the file does not name: 4 reactions and 4 genes.
The model file names no subsystems; reactions are grouped by the subsystem or pathway that their identifiers have in BiGG, VMH, KEGG or MetaCyc, so a group may be only a fragment of its pathway.
Identifiers like din:Selin_2041 are KEGG genes, often of other species, which seem to stand in for this genome's matching genes.

- 4-Coumarate + H+ → 4-Vinylphenol + CO2 in the cytosol. phenylacrylic acid decarboxylase (EC 4.1.1.-), encoded by din:Selin_2041.
- Caffeate + H+ → 3,4-Dihydroxystyrene + CO2 in the cytosol. rxn02415 (EC 4.1.1.-), encoded by din:Selin_2041.
- beta-D-Glucosyl-2-coumarinate + H2O ⇌ 2-Coumarinate + beta-D-Glucose in the cytosol. Beta-D-Glucosyl-2-Coumarinate Glucohydrolase (EC 3.2.1.21), encoded by noa:BKM31_32915 or now:GBF35_11770.
- 5-Hydroxyferuloyl-CoA + S-Adenosyl-L-methionine ⇌ Sinapoyl-CoA + S-Adenosyl-homocysteine + H+ in the cytosol. S-Adenosyl-L-Methionine:Caffeoyl-Coa 3-O-Methyltransferase (EC 2.1.1.104), encoded by bce:BC4378.

Subsystem: Phenylpropanoid biosynthesis